EMBL GEMs Rubrobacter xylanophilus DSM 9941: Methylglyoxal Metabolism
Organism: Rubrobacter xylanophilus DSM 9941
4 reactions and 7 genes.
The model file names no subsystems; reactions are grouped by the subsystem or pathway that their identifiers have in BiGG, VMH, KEGG or MetaCyc, so a group may be only a fragment of its pathway.

1. Methylglyoxal synthase (MGSA), EC 4.2.3.3
   Dihydroxyacetone phosphate => Methylglyoxal + Phosphate  (cytosol)
   Genes: WP_083760171.1 (can also be spontaneous)

2. Aldose reductase (methylglyoxal) (ALR2), EC 1.1.1.-
   H+ + Methylglyoxal + NADPH => Acetol + NADP+  (cytosol)
   Genes: WP_011566091.1

3. Lactoylglutathione lyase (LGTHL), EC 4.4.1.5
   Reduced glutathione + Methylglyoxal => (R)-S-Lactoylglutathione  (cytosol)
   Genes: WP_011563954.1 or WP_011565158.1

4. Hydroxyacylglutathione hydrolase (GLYOX), EC 3.1.2.6
   H2O + (R)-S-Lactoylglutathione => Reduced glutathione + H+ + D-Lactate  (cytosol)
   Genes: WP_011564320.1 or WP_011564800.1 or WP_011565835.1